Purine metabolism in an organism or community that the file does not name
Subsystem of SRR9205697.asm1 (Gibbons-Lab/2021_microbiome_course_data), a genome-scale metabolic model of an organism or community that the file does not name. It holds 8 reactions and 5 genes.
The model file names no subsystems; reactions are grouped by the subsystem or pathway that their identifiers have in BiGG, VMH, KEGG or MetaCyc, so a group may be only a fragment of its pathway.

- DGDP + H+ + Phosphoenolpyruvate => DGTP + Pyruvate in the cytosol. DGTP:pyruvate 2-O-phosphotransferase, cytosol (EC 2.7.1.40), encoded by k141_5_57.
- Allantoin [extracellular space] + H+ [extracellular space] => Allantoin [cytosol] + H+ [cytosol]. Allantoin transport in via proton symport, no gene assigned.
- ADP + ATP + 4 H+ => P1,P3-Bis(5-adenosyl) triphosphate + Diphosphate in the cytosol. AP3S, encoded by k141_33_208.
- H2O + P1,P3-Bis(5-adenosyl) triphosphate => ADP + AMP + 5 H+ in the cytosol. TPHAP, no gene assigned.
- ATP + Deoxyguanosine => ADP + DGMP + H+ in the cytosol. Deoxyguanosine kinase (EC 2.7.1.113, 2.7.1.145, 2.7.1.74), encoded by k141_59_161 or k141_5_38.
- ATP + GTP + 6 H+ => AMP + PppGpp in the cytosol. GDPDPKE, encoded by k141_59_195.
- H2O + PppGpp => GTP + 7 H+ + Diphosphate in the cytosol. PPGPPDPE, encoded by k141_59_195.
- DADP + H+ + Phosphoenolpyruvate => DATP + Pyruvate in the cytosol. DATP:pyruvate O2-phosphotransferase Purine metabolism EC:2.7.1.40, encoded by k141_5_57.